bin36.mdl (vicru93/Community-scale-metabolic-modelling-in-AD), a genome-scale metabolic model of an organism or community that the file does not name: subsystems with one or two reactions
The model file names no subsystems; reactions are grouped by the subsystem or pathway that their identifiers have in BiGG, VMH, KEGG or MetaCyc, so a group may be only a fragment of its pathway.

1. aminopeptidase, EC 3.4.13.18
   H2O + gly-asp-L <-> Glycine + L-Aspartate  (cytosol)
   Genes: (bin36_SPAdes_re-assembly_contigs.fa_assembly.RAST.CDS.31_mRNA and bin36_SPAdes_re-assembly_contigs.fa_assembly.RAST.CDS.31) or (bin36_SPAdes_re-assembly_contigs.fa_assembly.RAST.CDS.1585 and bin36_SPAdes_re-assembly_contigs.fa_assembly.RAST.CDS.1585_mRNA)
2. methionyl aminopeptidase
   H2O + gly-glu-L <-> L-Glutamate + Glycine  (cytosol)
   Genes: (bin36_SPAdes_re-assembly_contigs.fa_assembly.RAST.CDS.31_mRNA and bin36_SPAdes_re-assembly_contigs.fa_assembly.RAST.CDS.31) or (bin36_SPAdes_re-assembly_contigs.fa_assembly.RAST.CDS.1585 and bin36_SPAdes_re-assembly_contigs.fa_assembly.RAST.CDS.1585_mRNA)
Subsystem: Amino Acid Metabolism

1. UTP:alpha-D-glucose-1-phosphate uridylyltransferase, EC 2.7.7.9
   UTP + Glucose-1-phosphate -> PPi + UDP-glucose  (cytosol)
   Genes: bin36_SPAdes_re-assembly_contigs.fa_assembly.RAST.CDS.736 and bin36_SPAdes_re-assembly_contigs.fa_assembly.RAST.CDS.1012 and bin36_SPAdes_re-assembly_contigs.fa_assembly.RAST.CDS.1012_mRNA and bin36_SPAdes_re-assembly_contigs.fa_assembly.RAST.CDS.736_mRNA
2. UDP-glucose:NAD+ 6-oxidoreductase, EC 1.1.1.22
   H2O + 2 NAD + UDP-glucose <-> 2 NADH + 3 H+ + UDPglucuronate  (cytosol)
   Genes: bin36_SPAdes_re-assembly_contigs.fa_assembly.RAST.CDS.167 and bin36_SPAdes_re-assembly_contigs.fa_assembly.RAST.CDS.255 and bin36_SPAdes_re-assembly_contigs.fa_assembly.RAST.CDS.167_mRNA and bin36_SPAdes_re-assembly_contigs.fa_assembly.RAST.CDS.255_mRNA
Subsystem: Pentose and glucuronate interconversions

1. sn-glycerol 3-phosphate:ubiquinone-8 oxidoreductase, EC 1.1.99.5, 1.1.5.3
   Glycerol-3-phosphate + Ubiquinone-8 -> Glycerone-phosphate + Ubiquinol-8  (cytosol)
   Genes: bin36_SPAdes_re-assembly_contigs.fa_assembly.RAST.CDS.2377 and bin36_SPAdes_re-assembly_contigs.fa_assembly.RAST.CDS.2377_mRNA
2. anaerobic glycerol-3-phosphate dehydrogenase, EC 1.1.99.5, 1.1.5.3
   Glycerol-3-phosphate + 2-Demethylmenaquinone 8 -> Glycerone-phosphate + 2-Demethylmenaquinol 8  (cytosol)
   Genes: bin36_SPAdes_re-assembly_contigs.fa_assembly.RAST.CDS.2377 and bin36_SPAdes_re-assembly_contigs.fa_assembly.RAST.CDS.2377_mRNA
Subsystem: glycerol-3-phosphate to cytochrome bo oxidase electron transfer

1. heptosyltransferase I (LPS core synthesis), EC 2.4.-.-
   3 H+ + kdo2-lipid a + ADP-L-glycero-D-manno-heptose <-> ADP + heptosyl-kdo2-lipidA  (cytosol)
   Genes: bin36_SPAdes_re-assembly_contigs.fa_assembly.RAST.CDS.271
Subsystem: Lipid A-core biosynthesis (E. coli K-12)

1. O3-acetyl-L-serine:thiosulfate 2-amino-2-carboxyethyltransferase (reducing, L-cysteine-forming), EC 2.5.1.49, 2.5.1.47
   H2S2O3 + O-Acetyl-L-serine + trdrd -> Acetate + H+ + Sulfite + L-Cysteine + trdox  (cytosol)
   Genes: bin36_SPAdes_re-assembly_contigs.fa_assembly.RAST.CDS.1460 and bin36_SPAdes_re-assembly_contigs.fa_assembly.RAST.CDS.1460_mRNA
2. Adenosine 3',5'-bisphosphate 3'-phosphohydrolase, EC 3.1.3.7
   H2O + Adenosine 3-5-bisphosphate -> Phosphate + AMP  (cytosol)
Subsystem: Cysteine Metabolism

1. ATP:acetate phosphotransferase, EC 2.7.2.1, 2.7.2.15
   ATP + Acetate <-> ADP + Acetylphosphate  (cytosol)
   Genes: bin36_SPAdes_re-assembly_contigs.fa_assembly.RAST.CDS.774 and bin36_SPAdes_re-assembly_contigs.fa_assembly.RAST.CDS.774_mRNA
2. acetyl-CoA:phosphate acetyltransferase, EC 2.3.1.8
   Phosphate + Acetyl-CoA <-> CoA + Acetylphosphate  (cytosol)
   Genes: bin36_SPAdes_re-assembly_contigs.fa_assembly.RAST.CDS.1956_mRNA and bin36_SPAdes_re-assembly_contigs.fa_assembly.RAST.CDS.1956 and bin36_SPAdes_re-assembly_contigs.fa_assembly.RAST.CDS.96
Subsystem: Taurine and hypotaurine metabolism

1. Transport of cytidine, extracellular
   H+ [extracellular space] + Cytidine [extracellular space] <-> H+ [cytosol] + Cytidine [cytosol]
   Genes: bin36_SPAdes_re-assembly_contigs.fa_assembly.RAST.CDS.670_mRNA and bin36_SPAdes_re-assembly_contigs.fa_assembly.RAST.CDS.670
2. Uridine permease
   H+ [extracellular space] + Uridine [extracellular space] <-> H+ [cytosol] + Uridine [cytosol]
   Genes: bin36_SPAdes_re-assembly_contigs.fa_assembly.RAST.CDS.670_mRNA and bin36_SPAdes_re-assembly_contigs.fa_assembly.RAST.CDS.670
Subsystem: Transport, periplasmatic

1. ATP:L-selenomethione S-adenosyltransferase, EC 2.5.1.6
   H2O + ATP + Selenomethionine -> Phosphate + PPi + H+ + Se-Adenosylselenomethionine  (cytosol)
   Genes: bin36_SPAdes_re-assembly_contigs.fa_assembly.RAST.CDS.2700 and bin36_SPAdes_re-assembly_contigs.fa_assembly.RAST.CDS.2700_mRNA and bin36_SPAdes_re-assembly_contigs.fa_assembly.RAST.CDS.2462_mRNA and bin36_SPAdes_re-assembly_contigs.fa_assembly.RAST.CDS.2462
Subsystem: Selenoamino acid metabolism

1. L-Aspartate-4-semialdehyde hydro-lyase (adding pyruvate and cyclizing), EC 4.2.1.52
   Pyruvate + L-Aspartate4-semialdehyde -> 2 H2O + H+ + Dihydrodipicolinate  (cytosol)
   Genes: bin36_SPAdes_re-assembly_contigs.fa_assembly.RAST.CDS.1701 and bin36_SPAdes_re-assembly_contigs.fa_assembly.RAST.CDS.1701_mRNA
Subsystem: L-lysine biosynthesis I

1. Sedoheptulose 1,7-bisphosphate D-glyceraldehyde-3-phosphate-lyase, EC 4.1.2.13, 4.1.2.-
   Sedoheptulose 1,7-bisphosphate <-> Glycerone-phosphate + D-Erythrose4-phosphate  (cytosol)
   Genes: bin36_SPAdes_re-assembly_contigs.fa_assembly.RAST.CDS.2034 and bin36_SPAdes_re-assembly_contigs.fa_assembly.RAST.CDS.2092_mRNA and bin36_SPAdes_re-assembly_contigs.fa_assembly.RAST.CDS.2034_mRNA and bin36_SPAdes_re-assembly_contigs.fa_assembly.RAST.CDS.2092
2. D-Fructose 6-phosphate:D-glyceraldehyde-3-phosphate glycolaldehyde transferase, EC 2.2.1.1
   D-fructose-6-phosphate + Glyceraldehyde3-phosphate <-> D-Xylulose5-phosphate + D-Erythrose4-phosphate  (cytosol)
   Genes: (bin36_SPAdes_re-assembly_contigs.fa_assembly.RAST.CDS.2001 and bin36_SPAdes_re-assembly_contigs.fa_assembly.RAST.CDS.2001_mRNA) or (bin36_SPAdes_re-assembly_contigs.fa_assembly.RAST.CDS.2000_mRNA and bin36_SPAdes_re-assembly_contigs.fa_assembly.RAST.CDS.2000)
Subsystem: Carbon fixation in photosynthetic organisms

1. acetyl-CoA:acetoacetyl-CoA C-acetyltransferase (thioester-hydrolysing, carboxymethyl-forming), EC 4.1.3.5, 2.3.3.10
   H2O + Acetyl-CoA + Acetoacetyl-CoA -> CoA + H+ + HMG-CoA  (cytosol)
   Genes: bin36_SPAdes_re-assembly_contigs.fa_assembly.RAST.CDS.2305 and bin36_SPAdes_re-assembly_contigs.fa_assembly.RAST.CDS.2305_mRNA
Subsystem: Synthesis and degradation of ketone bodies

1. guanylate kinase (GMP:dATP)
   H+ + dATP + GMP <-> GDP + dADP  (cytosol)
   Genes: bin36_SPAdes_re-assembly_contigs.fa_assembly.RAST.CDS.1481 and bin36_SPAdes_re-assembly_contigs.fa_assembly.RAST.CDS.1481_mRNA
Subsystem: Purine and Pyrimidine Biosynthesis

1. murein D,D-carboxypeptidase (murein5p4p) (periplasm), EC 3.4.16.4
   H2O + two linked disacharide pentapeptide and tetrapeptide murein units (uncrosslinked, middle of chain) <-> D-Alanine + two linked disacharide tetrapeptide murein units (uncrosslinked, middle of chain)  (cytosol)
   Genes: bin36_SPAdes_re-assembly_contigs.fa_assembly.RAST.CDS.1888_mRNA and bin36_SPAdes_re-assembly_contigs.fa_assembly.RAST.CDS.2463 and bin36_SPAdes_re-assembly_contigs.fa_assembly.RAST.CDS.1888 and bin36_SPAdes_re-assembly_contigs.fa_assembly.RAST.CDS.1620_mRNA and bin36_SPAdes_re-assembly_contigs.fa_assembly.RAST.CDS.2463_mRNA and bin36_SPAdes_re-assembly_contigs.fa_assembly.RAST.CDS.1620
2. murein D,D-carboxypeptidase (murein5px4p) (periplasm), EC 3.4.16.4
   H2O + two disacharide linked murein units, pentapeptide crosslinked tetrapeptide (A2pm->D-ala) (middle of chain) <-> D-Alanine + two disacharide linked murein units, tetrapeptide corsslinked tetrapeptide (A2pm->D-ala) (middle of chain)  (cytosol)
   Genes: bin36_SPAdes_re-assembly_contigs.fa_assembly.RAST.CDS.1888_mRNA and bin36_SPAdes_re-assembly_contigs.fa_assembly.RAST.CDS.2463 and bin36_SPAdes_re-assembly_contigs.fa_assembly.RAST.CDS.1888 and bin36_SPAdes_re-assembly_contigs.fa_assembly.RAST.CDS.1620_mRNA and bin36_SPAdes_re-assembly_contigs.fa_assembly.RAST.CDS.2463_mRNA and bin36_SPAdes_re-assembly_contigs.fa_assembly.RAST.CDS.1620
Subsystem: Murein Biosynthesis

1. Biotin:CoA ligase (AMP-forming), EC 6.3.4.15, 6.3.4.9, 6.3.4.10, 6.2.1.11, 6.3.4.11
   ATP + BIOT -> PPi + Biotinyl-5-AMP  (cytosol)
   Genes: bin36_SPAdes_re-assembly_contigs.fa_assembly.RAST.CDS.2404
2. Biotinyl-5'-AMP:apo-[carboxylase] ligase (AMP-forming), EC 6.3.4.11, 6.3.4.10, 6.3.4.15, 6.3.4.9
   Biotinyl-5-AMP + Apo-[carboxylase] <-> AMP + H+ + Holo-[carboxylase]  (cytosol)
   Genes: bin36_SPAdes_re-assembly_contigs.fa_assembly.RAST.CDS.2404
Subsystem: Biotin metabolism

1. Superoxide:superoxide oxidoreductase, EC 1.15.1.1
   O2 + H2O2 -> 2 H+ + 2 O2-  (cytosol)
   Genes: bin36_SPAdes_re-assembly_contigs.fa_assembly.RAST.CDS.1683 and bin36_SPAdes_re-assembly_contigs.fa_assembly.RAST.CDS.1683_mRNA
Subsystem: superoxide radicals degradation

1. L-Lysine 2,3-aminomutase, EC 5.4.3.2
   L-Lysine <-> L-beta-Lysine  (cytosol)
   Genes: bin36_SPAdes_re-assembly_contigs.fa_assembly.RAST.CDS.2685 and bin36_SPAdes_re-assembly_contigs.fa_assembly.RAST.CDS.2685_mRNA
2. 6-Amino-2-oxohexanoate cyclation
   2-Oxo-6-aminocaproate -> H2O + H+ + delta1-Piperideine-2-carboxylate  (cytosol)
Subsystem: Lysine degradation

1. polyphosphate kinase, EC 2.7.4.1
   ATP + Phosphate <-> ADP + PPi  (cytosol)
   Genes: bin36_SPAdes_re-assembly_contigs.fa_assembly.RAST.CDS.1430_mRNA and bin36_SPAdes_re-assembly_contigs.fa_assembly.RAST.CDS.1430
2. polyphosphate kinase, EC 2.7.4.1
   ATP + PPi + H+ <-> ADP + Triphosphate  (cytosol)
   Genes: bin36_SPAdes_re-assembly_contigs.fa_assembly.RAST.CDS.1430_mRNA and bin36_SPAdes_re-assembly_contigs.fa_assembly.RAST.CDS.1430
Subsystem: Respiration

1. Farnesyl diphosphate:Isopentenyl diphosphate farnesyl cistransferase, EC 2.5.1.-
   Isopentenyldiphosphate + Farnesyldiphosphate -> PPi + H+ + trans,trans,cis-Geranylgeranyl diphosphate  (cytosol)
   Genes: bin36_SPAdes_re-assembly_contigs.fa_assembly.RAST.CDS.1292 and bin36_SPAdes_re-assembly_contigs.fa_assembly.RAST.CDS.1292_mRNA
Subsystem: rubber biosynthesis

1. acyl-CoA dehydrogenase (hexadecanoyl-CoA)
   NADH + H+ + (2E)-Hexadecenoyl-CoA -> NAD + Palmitoyl-CoA  (cytosol)
   Genes: bin36_SPAdes_re-assembly_contigs.fa_assembly.RAST.CDS.966_mRNA and bin36_SPAdes_re-assembly_contigs.fa_assembly.RAST.CDS.966
Subsystem: Lipids

1. UDP-N-acetylmuramate:L-alanine ligase (ADP-forming), EC 6.3.2.8
   ATP + L-Alanine + UDP-MurNAc -> ADP + Phosphate + H+ + UDP-N-acetylmuramoyl-L-alanine  (cytosol)
   Genes: (bin36_SPAdes_re-assembly_contigs.fa_assembly.RAST.CDS.1340_mRNA and bin36_SPAdes_re-assembly_contigs.fa_assembly.RAST.CDS.1340) or (bin36_SPAdes_re-assembly_contigs.fa_assembly.RAST.CDS.622_mRNA and bin36_SPAdes_re-assembly_contigs.fa_assembly.RAST.CDS.622)
2. UDP-N-acetylmuramoyl-L-alanine:D-glutamate ligase(ADP-forming), EC 6.3.2.9
   ATP + D-Glutamate + UDP-N-acetylmuramoyl-L-alanine -> ADP + Phosphate + H+ + UDP-N-acetylmuramoyl-L-alanyl-D-glutamate  (cytosol)
   Genes: bin36_SPAdes_re-assembly_contigs.fa_assembly.RAST.CDS.1783 and bin36_SPAdes_re-assembly_contigs.fa_assembly.RAST.CDS.1783_mRNA
Subsystem: D-Glutamine and D-glutamate metabolism

1. fatty-acid--CoA ligase (hexadecenoate), peroxisomal
   ATP + CoA + hexadecenoate -> PPi + AMP + Hexadecenoyl-CoA  (cytosol)
   Genes: bin36_SPAdes_re-assembly_contigs.fa_assembly.RAST.CDS.556 and bin36_SPAdes_re-assembly_contigs.fa_assembly.RAST.CDS.556_mRNA and bin36_SPAdes_re-assembly_contigs.fa_assembly.RAST.CDS.1945 and bin36_SPAdes_re-assembly_contigs.fa_assembly.RAST.CDS.1945_mRNA
2. fatty-acid--CoA ligase (octadecenoate)
   ATP + CoA + octadecenoate -> PPi + AMP + Octadecenoyl-CoA  (cytosol)
   Genes: bin36_SPAdes_re-assembly_contigs.fa_assembly.RAST.CDS.556 and bin36_SPAdes_re-assembly_contigs.fa_assembly.RAST.CDS.556_mRNA and bin36_SPAdes_re-assembly_contigs.fa_assembly.RAST.CDS.1945 and bin36_SPAdes_re-assembly_contigs.fa_assembly.RAST.CDS.1945_mRNA
Subsystem: Fatty acid activation

1. L-cysteinylglycine dipeptidase, EC 3.4.11.1, 3.4.11.2, 3.4.13.-, 3.4.13.18, 3.4.11.23
   H2O + Cys-Gly <-> Glycine + L-Cysteine  (cytosol)
   Genes: bin36_SPAdes_re-assembly_contigs.fa_assembly.RAST.CDS.1585 and bin36_SPAdes_re-assembly_contigs.fa_assembly.RAST.CDS.1585_mRNA
2. Glutathione:hydrogen-peroxide oxidoreductase, EC 1.11.1.9
   H2O2 + 2 GSH -> 2 H2O + Oxidized glutathione  (cytosol)
   Genes: bin36_SPAdes_re-assembly_contigs.fa_assembly.RAST.CDS.673
Subsystem: Glutathione metabolism

1. ATP phosphohydrolase (molybdate-importing), EC 3.6.3.29
   H2O [cytosol] + ATP [cytosol] + Molybdate [extracellular space] -> ADP [cytosol] + Phosphate [cytosol] + H+ [cytosol] + Molybdate [cytosol]
   Genes: bin36_SPAdes_re-assembly_contigs.fa_assembly.RAST.CDS.1143 and bin36_SPAdes_re-assembly_contigs.fa_assembly.RAST.CDS.1143_mRNA
2. adenylyltransferase and sulfurtransferase MOCS3, EC 2.7.7.80
   PPi + Carboxyadenylated-MPT-synthases -> ATP + MPT-Synthases [c0]  (cytosol)
   Genes: bin36_SPAdes_re-assembly_contigs.fa_assembly.RAST.CDS.1362_mRNA and bin36_SPAdes_re-assembly_contigs.fa_assembly.RAST.CDS.1362
Subsystem: molybdenum cofactor biosynthesis

1. rxn11040, EC 1.1.1.343, 1.1.1.44
   NAD + 6-Phospho-D-gluconate -> NADH + CO2 + D-Ribulose5-phosphate  (cytosol)
   Genes: bin36_SPAdes_re-assembly_contigs.fa_assembly.RAST.CDS.1676_mRNA and bin36_SPAdes_re-assembly_contigs.fa_assembly.RAST.CDS.1676
Subsystem: heterolactic fermentation

1. 4-fumarylacetoacetate fumarylhydrolase, EC 3.7.1.2
   H+ + Fumarate + Acetoacetate <-> H2O + Fumarylacetoacetate  (cytosol)
   Genes: bin36_SPAdes_re-assembly_contigs.fa_assembly.RAST.CDS.533 and bin36_SPAdes_re-assembly_contigs.fa_assembly.RAST.CDS.533_mRNA
Subsystem: Tyrosine metabolism

1. Acetoacetate:CoA ligase (AMP-forming), EC 6.2.1.16
   ATP + CoA + Acetoacetate -> PPi + AMP + H+ + Acetoacetyl-CoA  (cytosol)
   Genes: bin36_SPAdes_re-assembly_contigs.fa_assembly.RAST.CDS.556 and bin36_SPAdes_re-assembly_contigs.fa_assembly.RAST.CDS.556_mRNA and bin36_SPAdes_re-assembly_contigs.fa_assembly.RAST.CDS.1945 and bin36_SPAdes_re-assembly_contigs.fa_assembly.RAST.CDS.1945_mRNA
2. (S)-2-Hydroxy-2-methyl-3-oxobutanoate carboxy-lyase, EC 4.1.1.5
   H+ + (2S)-2-hydroxy-2-methyl-3-oxobutanoate -> CO2 + (-)-acetoin  (cytosol)
   Genes: bin36_SPAdes_re-assembly_contigs.fa_assembly.RAST.CDS.1709 and bin36_SPAdes_re-assembly_contigs.fa_assembly.RAST.CDS.1709_mRNA
Subsystem: Butanoate metabolism

1. dihydronicotinamide adenine dinucleotide-coenzyme Q reductase, EC 1.6.5.2, 1.6.5.3, 1.6.5.9
   NADH + H+ + Ubiquinone-8 -> NAD + Ubiquinol-8  (cytosol)
   Genes: bin36_SPAdes_re-assembly_contigs.fa_assembly.RAST.CDS.1001 and bin36_SPAdes_re-assembly_contigs.fa_assembly.RAST.CDS.1001_mRNA
Subsystem: aerobic respiration I (cytochrome c)

1. adenosine 3',5'-bisphosphate,sulfite:oxidized-thioredoxin oxidoreductase (3'-phosphoadenosine-5'-phosphosulfate -forming), EC 1.8.4.8
   3-phosphoadenylylsulfate + trdrd -> Adenosine 3-5-bisphosphate + H+ + Sulfite + trdox  (cytosol)
   Genes: bin36_SPAdes_re-assembly_contigs.fa_assembly.RAST.CDS.2542 and bin36_SPAdes_re-assembly_contigs.fa_assembly.RAST.CDS.646 and bin36_SPAdes_re-assembly_contigs.fa_assembly.RAST.CDS.386
2. L-homocysteine hydrogen-sulfide-lyase (deaminating; 2-oxobutanoate-forming), EC 4.4.1.2
   H2O + Homocysteine -> NH3 + H+ + 2-Oxobutyrate + H2S  (cytosol)
Subsystem: Sulfur metabolism

1. UDP-N-acetyl-D-glucosamine:undecaprenyl-phosphate N-acetyl-D-glucosamine phosphotransferase, EC 2.7.8.33
   UDP-N-acetylglucosamine + Undecaprenylphosphate <-> UMP + Undecaprenyl diphospho N-acetyl-glucosamine  (cytosol)
   Genes: bin36_SPAdes_re-assembly_contigs.fa_assembly.RAST.CDS.1727 and bin36_SPAdes_re-assembly_contigs.fa_assembly.RAST.CDS.1727_mRNA
Subsystem: enterobacterial common antigen biosynthesis

1. trans-2-hexenoyl-CoA  reductase (NAD+), EC 1.3.1.44
   NADH + H+ + (2E)-Hexenoyl-CoA -> NAD + Hexanoyl-CoA  (cytosol)
   Genes: bin36_SPAdes_re-assembly_contigs.fa_assembly.RAST.CDS.966_mRNA and bin36_SPAdes_re-assembly_contigs.fa_assembly.RAST.CDS.966
Subsystem: pyruvate fermentation to hexanol (engineered)

1. L-aspartate 1-carboxy-lyase (beta-alanine-forming), EC 4.1.1.11, 4.1.1.15
   L-Aspartate + H+ -> CO2 + beta-Alanine  (cytosol)
   Genes: bin36_SPAdes_re-assembly_contigs.fa_assembly.RAST.CDS.522 and bin36_SPAdes_re-assembly_contigs.fa_assembly.RAST.CDS.522_mRNA
2. (R)-Pantoate:beta-alanine ligase (AMP-forming), EC 6.3.2.1
   ATP + beta-Alanine + Pantoate -> PPi + AMP + 2 H+ + PAN  (cytosol)
   Genes: bin36_SPAdes_re-assembly_contigs.fa_assembly.RAST.CDS.2477_mRNA and bin36_SPAdes_re-assembly_contigs.fa_assembly.RAST.CDS.2477 and bin36_SPAdes_re-assembly_contigs.fa_assembly.RAST.CDS.2461 and bin36_SPAdes_re-assembly_contigs.fa_assembly.RAST.CDS.2461_mRNA
Subsystem: beta-Alanine metabolism

1. acyl-coenzyme A ligase, EC 6.2.1.3
   ATP + CoA + ocdca -> PPi + AMP + H+ + strcoa  (cytosol)
   Genes: bin36_SPAdes_re-assembly_contigs.fa_assembly.RAST.CDS.556 and bin36_SPAdes_re-assembly_contigs.fa_assembly.RAST.CDS.556_mRNA and bin36_SPAdes_re-assembly_contigs.fa_assembly.RAST.CDS.1945 and bin36_SPAdes_re-assembly_contigs.fa_assembly.RAST.CDS.1945_mRNA
2. acyl-coenzyme A ligase, EC 6.2.1.3
   ATP + CoA + Myristic acid -> PPi + AMP + H+ + Myristoyl-CoA  (cytosol)
   Genes: bin36_SPAdes_re-assembly_contigs.fa_assembly.RAST.CDS.556 and bin36_SPAdes_re-assembly_contigs.fa_assembly.RAST.CDS.556_mRNA and bin36_SPAdes_re-assembly_contigs.fa_assembly.RAST.CDS.1945 and bin36_SPAdes_re-assembly_contigs.fa_assembly.RAST.CDS.1945_mRNA
Subsystem: long-chain fatty acid activation

1. adenylate kinase (Inorganic triphosphate)
   AMP + Triphosphate <-> ADP + PPi  (cytosol)
   Genes: bin36_SPAdes_re-assembly_contigs.fa_assembly.RAST.CDS.32 and bin36_SPAdes_re-assembly_contigs.fa_assembly.RAST.CDS.32_mRNA
Subsystem: Nucleotide Metabolism

1. 4-Nitrophenyl phosphate phosphohydrolase, EC 3.1.3.41, 3.1.3.1, 3.1.3.2
   H2O + 4-Nitrophenyl phosphate -> Phosphate + PNP  (cytosol)
   Genes: bin36_SPAdes_re-assembly_contigs.fa_assembly.RAST.CDS.1505_mRNA and bin36_SPAdes_re-assembly_contigs.fa_assembly.RAST.CDS.1505
Subsystem: Aminobenzoate degradation

1. ATP:Sedoheptulose 7-phosphate 1-phosphotransferase, EC 2.7.1.11
   ATP + Sedoheptulose7-phosphate -> ADP + H+ + Sedoheptulose 1,7-bisphosphate  (cytosol)
   Genes: bin36_SPAdes_re-assembly_contigs.fa_assembly.RAST.CDS.1743 and bin36_SPAdes_re-assembly_contigs.fa_assembly.RAST.CDS.1743_mRNA
Subsystem: sedoheptulose bisphosphate bypass

1. 4-Carboxymethylbut-3-en-4-olide enol-lactonohydrolase, EC 3.1.1.24
   H2O + 3-oxoadipate-enol-lactone -> H+ + 3-Oxoadipate  (cytosol)
   Genes: bin36_SPAdes_re-assembly_contigs.fa_assembly.RAST.CDS.761 and bin36_SPAdes_re-assembly_contigs.fa_assembly.RAST.CDS.761_mRNA
Subsystem: Benzoate degradation

1. D-glucose-6-phosphate:NADP+ 1-oxidoreductase, EC 1.1.1.49, 1.1.1.363
   NADP + D-glucose-6-phosphate -> NADPH + H+ + 6-phospho-D-glucono-1-5-lactone  (cytosol)
   Genes: bin36_SPAdes_re-assembly_contigs.fa_assembly.RAST.CDS.615_mRNA and bin36_SPAdes_re-assembly_contigs.fa_assembly.RAST.CDS.615
Subsystem: pentose phosphate pathway (oxidative branch) I

1. propanal:NAD+ oxidoreductase (CoA-acylating), EC 1.2.1.-, 1.2.1.87
   NAD + CoA + Propanal <-> NADH + H+ + Propionyl-CoA  (cytosol)
   Genes: bin36_SPAdes_re-assembly_contigs.fa_assembly.RAST.CDS.551 and bin36_SPAdes_re-assembly_contigs.fa_assembly.RAST.CDS.551_mRNA
Subsystem: Xylene degradation

1. Hydrogen:NAD+ oxidoreductase, EC 1.12.1.5, 1.12.1.2
   NAD + H2 -> NADH + H+  (cytosol)
   Genes: bin36_SPAdes_re-assembly_contigs.fa_assembly.RAST.CDS.455 and bin36_SPAdes_re-assembly_contigs.fa_assembly.RAST.CDS.455_mRNA
Subsystem: hydrogen oxidation II (aerobic, NAD)

1. pyruvate:NAD+ 2-oxidoreductase (CoA-acetylating), EC 1.8.1.4, 2.3.1.12, 1.2.1.-, 1.2.4.1
   NAD + CoA + Pyruvate -> NADH + CO2 + Acetyl-CoA  (cytosol)
   Genes: bin36_SPAdes_re-assembly_contigs.fa_assembly.RAST.CDS.739 and bin36_SPAdes_re-assembly_contigs.fa_assembly.RAST.CDS.739_mRNA
Subsystem: pyruvate fermentation to acetate and lactate I

1. S-methyl-5'-thioadenosine amidohydrolase, EC 3.5.4.31
   H2O + H+ + 5-Methylthioadenosine <-> NH3 + 5'-Deoxy-5'-methylthioinosine  (cytosol)
   Genes: bin36_SPAdes_re-assembly_contigs.fa_assembly.RAST.CDS.1655 or bin36_SPAdes_re-assembly_contigs.fa_assembly.RAST.CDS.1655
Subsystem: S-methyl-5'-thioadenosine degradation III

1. thiamin phosphate synthase, EC 2.5.1.3
   2 H+ + 4-Amino-2-methyl-5-diphosphomethylpyrimidine + (2R,5Z)-4-methyl-5-[2-(phosphonatooxy)ethylidene]-2,5-dihydro-1,3-thiazole-2-carboxylate -> CO2 + PPi + Thiamine phosphate  (cytosol)
   Genes: bin36_SPAdes_re-assembly_contigs.fa_assembly.RAST.CDS.677_mRNA and bin36_SPAdes_re-assembly_contigs.fa_assembly.RAST.CDS.677
Subsystem: thiamine diphosphate biosynthesis I (E. coli)

1. NADPH-thioredoxin reductase, EC 1.8.1.9
   NADP + Red-Thioredoxin <-> NADPH + H+ + Ox-Thioredoxin  (cytosol)
   Genes: bin36_SPAdes_re-assembly_contigs.fa_assembly.RAST.CDS.1100_mRNA and bin36_SPAdes_re-assembly_contigs.fa_assembly.RAST.CDS.1100
Subsystem: thioredoxin pathway

1. maltodextrin phosphorylase, EC 2.4.1.1
   Phosphate + Maltotetraose <-> Glucose-1-phosphate + Amylotriose  (cytosol)
   Genes: bin36_SPAdes_re-assembly_contigs.fa_assembly.RAST.CDS.158 and bin36_SPAdes_re-assembly_contigs.fa_assembly.RAST.CDS.158_mRNA
Subsystem: glycogen degradation I

1. cysteine:[ThiI sulfur-carrier protein]-L-cysteine sulfurtransferase desulfurase
   L-Cysteine + Sulfur-Carrier-Proteins-ThiI -> L-Alanine + C15812  (cytosol)
   Genes: bin36_SPAdes_re-assembly_contigs.fa_assembly.RAST.CDS.1402 and bin36_SPAdes_re-assembly_contigs.fa_assembly.RAST.CDS.2515 and bin36_SPAdes_re-assembly_contigs.fa_assembly.RAST.CDS.2515_mRNA
Subsystem: thiazole component of thiamine diphosphate biosynthesis I

1. H2Ot5
   H2O [extracellular space] <-> H2O [cytosol]
Subsystem: Transport, Peroxisomal

1. rxn02989
   2-Amino-3-carboxymuconate semialdehyde -> H2O + Quinolinate  (cytosol)
Subsystem: Tryptophan metabolism

1. ATP aminohydrolase, EC 3.5.4.18
   H2O + ATP + H+ -> NH3 + ITP  (cytosol)
Subsystem: Nucleotide Salvage Pathway

1. L-2-amino-3-oxobutanoate decarboxylation (spontaneous)
   H+ + L-2-Amino-acetoacetate -> CO2 + Aminoacetone  (cytosol)
Subsystem: aminopropanol phosphate biosynthesis II

1. RXN-8243
   H2O2 + 2-Oxo-6-aminocaproate -> H2O + CO2 + 5-Aminopentanoate  (cytosol)
Subsystem: L-lysine degradation VII

1. D-arabinose-5-phosphate aldose-ketose-isomerase, EC 5.3.1.13
   D-Ribulose5-phosphate -> D-Arabinose5-phosphate  (cytosol)
Subsystem: superpathway of (Kdo)2-lipid A biosynthesis

1. 3-hydroxy-myristoyl-ACP synthesis
   NADPH + Dodecanoyl-ACP + Malonyl-acyl-carrierprotein- -> NADP + CO2 + HMA + ACP  (cytosol)
Subsystem: Membrane Lipid Metabolism

1. trans-hexaprenyltranstransferase, EC 2.5.1.-, 2.5.1.30
   all-trans-Hexaprenyl diphosphate + Isopentenyldiphosphate -> PPi + H+ + all-trans-Heptaprenyl diphosphate  (cytosol)
Subsystem: Teichoic acid biosynthesis

1. acyl-CoA:sn-glycerol-3-phosphate 1-O-acyltransferase, EC 2.3.1.15
   Glycerol-3-phosphate + strcoa -> CoA + 1-octadecanoyl-sn-glycerol 3-phosphate  (cytosol)
Subsystem: superpathway of phospholipid biosynthesis I (bacteria)

1. hexadecenoyl-coa cis-trans isomerization, EC 5.3.3.8
   Hexadecenoyl-CoA -> H+ + (2E)-Hexadecenoyl-CoA  (cytosol)
Subsystem: Fatty acid oxidation

1. S-adenosyl-L-methionine:N,N-dimethylglycine N-methyltransferase, EC 2.1.1.-, 2.1.1.161, 2.1.1.157, 2.1.1.162
   S-Adenosyl-homocysteine + H+ + BET -> S-Adenosyl-L-methionine + Dimethylglycine  (cytosol)
2. S-adenosyl-L-methionine:sarcosine N-methyltransferase, EC 2.1.1.-, 2.1.1.157, 2.1.1.156, 2.1.1.162
   S-Adenosyl-homocysteine + Dimethylglycine + H+ -> Sarcosine + S-Adenosyl-L-methionine  (cytosol)
Subsystem: glycine betaine biosynthesis IV (from glycine)

1. Fatty acid oxidation (n-C16:1)
   7 NADH + PPi + AMP + 8 Acetyl-CoA + 2 H+ + 6 FADH2 -> 7 H2O + ATP + 7 NAD + 8 CoA + 6 FAD + hexadecenoate  (cytosol)
Subsystem: Fatty Acid Metabolism

1. fumarate reductase, EC 1.3.99.1
   Fumarate + 2-Demethylmenaquinol 8 -> Succinate + 2-Demethylmenaquinone 8  (cytosol)
Subsystem: Citric Acid Cycle

1. geranylgeranyl-diphosphate:isopentenyl-diphosphate transtransferase, EC 2.5.1.81
   Isopentenyldiphosphate + Geranylgeranyl diphosphate -> pendp + PPi + H+  (cytosol)
Subsystem: ophiobolin F biosynthesis

1. PPTT, EC 2.5.1.-, 2.5.1.33
   Isopentenyldiphosphate + pendp -> PPi + H+ + all-trans-Hexaprenyl diphosphate  (cytosol)
Subsystem: Quinone Biosynthesis